Pathway: Microbial metabolism in diverse environments - Microbulbifer sp. THAF38 (part 2 of 2)
KEGG pathway mict01120
Organism: Microbulbifer sp. THAF38 (Prokaryotes > Bacteria > other Gammaproteobacteria > Microbulbifer)
Projected from a reference pathway through KEGG orthologs, so not all of it need apply to this organism.

Further reactions
- L-Glutamate <=> L-Glutamine. 2 L-Glutamate + NADP+ <=> L-Glutamine + 2-Oxoglutarate + NADPH + H+ (R00114, EC 1.4.1.13). Catalysed by glutamate synthase (NADPH) large chain: gltB; glutamate synthase (NADPH) small chain: gltD.
- L-Glutamate <=> 2-Oxoglutarate. L-Glutamate + NAD+ + H2O <=> 2-Oxoglutarate + Ammonia + NADH + H+ (R00243, EC 1.4.1.2). Catalysed by glutamate dehydrogenase: gdhB (FIU95_08675).
- 2-Oxoglutarate <=> Succinyl-CoA. 2-Oxoglutarate + CoA + NAD+ <=> Succinyl-CoA + CO2 + NADH + H+ (R08549, EC 1.2.1.105). Catalysed by 2-oxoglutarate dehydrogenase E1 component: sucA (FIU95_15270); dihydrolipoyl dehydrogenase: lpd; 2-oxoglutarate dehydrogenase E2 component (dihydrolipoamide succinyltransferase): sucB (FIU95_15265).
- L-Glutamate <=> 4-Aminobutanoate. L-Glutamate <=> 4-Aminobutanoate + CO2 (R00261, EC 4.1.1.15). Catalysed by glutamate decarboxylase: gadB (FIU95_11085).
- L-Glutamate <=> L-Glutamyl-tRNA(Glu). tRNA(Glu) + L-Glutamate + ATP <=> L-Glutamyl-tRNA(Glu) + Diphosphate + AMP (R05578, EC 6.1.1.17). Catalysed by glutamyl-tRNA synthetase: gltX (FIU95_04140).
- L-Glutamyl-tRNA(Glu) <=> (S)-4-Amino-5-oxopentanoate. L-Glutamyl-tRNA(Glu) + NADPH + H+ <=> (S)-4-Amino-5-oxopentanoate + tRNA(Glu) + NADP+ (R04109, EC 1.2.1.70). Catalysed by glutamyl-tRNA reductase: hemA (FIU95_15995).
- (S)-4-Amino-5-oxopentanoate <=> 5-Aminolevulinate. 5-Aminolevulinate <=> (S)-4-Amino-5-oxopentanoate (R02272, EC 5.4.3.8). Catalysed by glutamate-1-semialdehyde 2,1-aminomutase: hemL (FIU95_02160).
- 5-Aminolevulinate <=> Porphobilinogen. 2 5-Aminolevulinate <=> Porphobilinogen + 2 H2O (R00036, EC 4.2.1.24). Catalysed by porphobilinogen synthase: hemB (FIU95_02145).
- Porphobilinogen <=> Hydroxymethylbilane. 4 Porphobilinogen + H2O <=> Hydroxymethylbilane + 4 Ammonia (R00084, EC 2.5.1.61). Catalysed by hydroxymethylbilane synthase: hemC (FIU95_00995).
- Hydroxymethylbilane <=> Uroporphyrinogen III. Hydroxymethylbilane <=> Uroporphyrinogen III + H2O (R03165, EC 4.2.1.75). Catalysed by uroporphyrinogen-III synthase: hemD (FIU95_00990).
- Uroporphyrinogen III <=> Precorrin 2. 2 S-Adenosyl-L-methionine + Uroporphyrinogen III <=> 2 S-Adenosyl-L-homocysteine + Precorrin 2 (R03194, EC 2.1.1.107). Catalysed by uroporphyrin-III C-methyltransferase / precorrin-2 dehydrogenase / sirohydrochlorin ferrochelatase: cysG (FIU95_09360); uroporphyrin-III C-methyltransferase: hemX (FIU95_00985).
- Precorrin 2 <=> Sirohydrochlorin. Precorrin 2 + NAD+ <=> Sirohydrochlorin + NADH + H+ (R03947, EC 1.3.1.76). Catalysed by uroporphyrin-III C-methyltransferase / precorrin-2 dehydrogenase / sirohydrochlorin ferrochelatase: cysG.
- Isocitrate <=> Glyoxylate. Isocitrate <=> Succinate + Glyoxylate (R00479, EC 4.1.3.1). Catalysed by isocitrate/methylisocitrate lyase: FIU95_09205.
- 3-Phospho-D-glycerate <=> 3-Phosphonooxypyruvate. 3-Phospho-D-glycerate + NAD+ <=> 3-Phosphonooxypyruvate + NADH + H+ (R01513, EC 1.1.1.95). Catalysed by D-3-phosphoglycerate dehydrogenase / 2-oxoglutarate reductase: serA (FIU95_19480).
- Glycerone phosphate <=> Methylglyoxal. Glycerone phosphate <=> Methylglyoxal + Orthophosphate (R01016, EC 4.2.3.3). Catalysed by methylglyoxal synthase: mgsA (FIU95_03245).
- D-Fructose 6-phosphate <=> D-Fructose 1,6-bisphosphate. Diphosphate + D-Fructose 6-phosphate <=> Orthophosphate + D-Fructose 1,6-bisphosphate (R00764, EC 2.7.1.90). Catalysed by ATP-dependent phosphofructokinase / diphosphate-dependent phosphofructokinase: pfp.
- D-Ribose 5-phosphate <=> 5-Phospho-alpha-D-ribose 1-diphosphate. ATP + D-Ribose 5-phosphate <=> AMP + 5-Phospho-alpha-D-ribose 1-diphosphate (R01049, EC 2.7.6.1). Catalysed by ribose-phosphate pyrophosphokinase: prs1 (FIU95_00305), prs2 (FIU95_16020).
- L-Lysine <=> N6-Hydroxy-L-lysine. L-Lysine + Oxygen + NADPH + H+ <=> N6-Hydroxy-L-lysine + NADP+ + H2O (R00448, EC 1.14.13.59). Catalysed by lysine N6-hydroxylase: iucD (FIU95_16360).
- N6-Hydroxy-L-lysine <=> N6-Acetyl-N6-hydroxy-L-lysine. Acetyl-CoA + N6-Hydroxy-L-lysine <=> CoA + N6-Acetyl-N6-hydroxy-L-lysine (R03168, EC 2.3.1.102). Catalysed by acetyl CoA:N6-hydroxylysine acetyl transferase: iucB (FIU95_16370).
- N6-Acetyl-N6-hydroxy-L-lysine <=> N2-Citryl-N6-acetyl-N6-hydroxy-L-lysine. Citrate + N6-Acetyl-N6-hydroxy-L-lysine + ATP <=> N2-Citryl-N6-acetyl-N6-hydroxy-L-lysine + AMP + Diphosphate (R10090, EC 6.3.2.38). Catalysed by N2-citryl-N6-acetyl-N6-hydroxylysine synthase: iucA (FIU95_16375).
- N2-Citryl-N6-acetyl-N6-hydroxy-L-lysine <=> Aerobactin. N2-Citryl-N6-acetyl-N6-hydroxy-L-lysine + N6-Acetyl-N6-hydroxy-L-lysine + ATP <=> Aerobactin + AMP + Diphosphate (R10091, EC 6.3.2.39). Catalysed by aerobactin synthase: iucC (FIU95_16365).
- Glutaconyl-1-CoA <=> Crotonoyl-CoA. Glutaconyl-1-CoA <=> Crotonoyl-CoA + CO2 (R03028, EC 1.3.8.6, 7.2.4.5). Catalysed by carboxybiotin decarboxylase: oadB (FIU95_14075).
- L-Serine <=> O-Acetyl-L-serine. L-Serine + Acetyl-CoA <=> O-Acetyl-L-serine + CoA (R00586, EC 2.3.1.30). Catalysed by serine O-acetyltransferase: cysE1 (FIU95_01520), cysE2 (FIU95_16675).
- Hydrogen sulfide + O-Acetyl-L-serine <=> Acetate + L-Cysteine. O-Acetyl-L-serine + Hydrogen sulfide <=> L-Cysteine + Acetate (R00897, EC 2.5.1.47). Catalysed by cysteine synthase: cysK (FIU95_19790).
- L-Serine <=> 5,10-Methylenetetrahydromethanopterin. L-Serine + 5,6,7,8-Tetrahydromethanopterin <=> 5,10-Methylenetetrahydromethanopterin + Glycine + H2O (R09099, EC 2.1.2.1). Catalysed by glycine hydroxymethyltransferase: glyA2.
- 2-Phospho-D-glycerate <=> 3-Phospho-D-glycerate (R01518, EC 5.4.2.11, 5.4.2.12). Catalysed by 2,3-bisphosphoglycerate-independent phosphoglycerate mutase: gpmI (FIU95_20115); 2,3-bisphosphoglycerate-dependent phosphoglycerate mutase: FIU95_18315.
- alpha-D-Glucose 6-phosphate <=> beta-D-Fructose 6-phosphate (R02740, EC 5.3.1.9). Catalysed by glucose-6-phosphate isomerase: pgi.
- Homogentisate <=> 4-Maleylacetoacetate. Homogentisate + Oxygen <=> 4-Maleylacetoacetate (R02519, EC 1.13.11.5). Catalysed by homogentisate 1,2-dioxygenase: hmgA (FIU95_12655).
- 4-Maleylacetoacetate <=> 4-Fumarylacetoacetate (R03181, EC 5.2.1.2). Catalysed by maleylacetoacetate isomerase: nagL (FIU95_12660).
- 4-Hydroxybenzoate <=> Phenol. 4-Hydroxybenzoate <=> Phenol + CO2 (R01238, EC 4.1.1.61). Catalysed by flavin prenyltransferase: FIU95_16570.
- 4-Hydroxybenzoate <=> 4-Hydroxybenzoyl-CoA. 4-Hydroxybenzoyl-CoA + H2O <=> 4-Hydroxybenzoate + CoA (R01301, EC 3.1.2.23). Catalysed by 4-hydroxybenzoyl-CoA thioesterase: ybgC (FIU95_03620), FIU95_09570.
- S-(Hydroxymethyl)glutathione <=> S-Formylglutathione. S-(Hydroxymethyl)glutathione + NAD+ <=> S-Formylglutathione + NADH + H+ (R06983, EC 1.1.1.284). Catalysed by S-(hydroxymethyl)glutathione dehydrogenase / alcohol dehydrogenase: frmA (FIU95_17590).
- S-Formylglutathione <=> Formate. S-Formylglutathione + H2O <=> Formate + Glutathione (R00527, EC 3.1.2.12). Catalysed by S-formylglutathione hydrolase: yeiG (FIU95_17585).
- L-Aspartate 4-semialdehyde <=> (2S,4S)-4-Hydroxy-2,3,4,5-tetrahydrodipicolinate. L-Aspartate 4-semialdehyde + Pyruvate <=> (2S,4S)-4-Hydroxy-2,3,4,5-tetrahydrodipicolinate + H2O (R10147, EC 4.3.3.7). Catalysed by 4-hydroxy-tetrahydrodipicolinate synthase: dapA (FIU95_03905).
- Pimeloyl-CoA <=> 6-Carboxyhex-2-enoyl-CoA. Pimeloyl-CoA + NAD+ <=> 6-Carboxyhex-2-enoyl-CoA + NADH + H+ (R05311, EC 1.3.1.62). Catalysed by pimeloyl-CoA dehydrogenase large subunit: acdA5 (FIU95_12440); pimeloyl-CoA dehydrogenase small subunit: acdA4 (FIU95_12435).
- 3-Hydroxypimeloyl-CoA <=> 3-Oxopimeloyl-CoA. 3-Hydroxypimeloyl-CoA + NAD+ <=> 3-Oxopimeloyl-CoA + NADH + H+ (R05305, EC 1.1.1.35). Catalysed by 3-hydroxyacyl-CoA dehydrogenase / enoyl-CoA hydratase / 3-hydroxybutyryl-CoA epimerase: fadJ; 3-hydroxyacyl-CoA dehydrogenase / enoyl-CoA hydratase / 3-hydroxybutyryl-CoA epimerase / enoyl-CoA isomerase: fadB2; 3-hydroxyacyl-CoA dehydrogenase: fadB1.
- 3-Oxopimeloyl-CoA <=> Glutaryl-CoA. 3-Oxopimeloyl-CoA + CoA <=> Glutaryl-CoA + Acetyl-CoA (R05586, EC 2.3.1.16). Catalysed by acetyl-CoA acyltransferase: fadA2.
- (S)-Allantoin <=> Allantoate. (S)-Allantoin + H2O <=> Allantoate (R02425, EC 3.5.2.5). Catalysed by allantoinase: pgdA1 (FIU95_06965).
- Ammonia <=> L-Glutamine. ATP + L-Glutamate + Ammonia <=> ADP + Orthophosphate + L-Glutamine (R00253, EC 6.3.1.2). Catalysed by glutamine synthetase: puuA1 (FIU95_07040), puuA2 (FIU95_09125), glnA1 (FIU95_16660), glnA2 (FIU95_19870).
- 3'-Phosphoadenylyl sulfate <=> Adenylyl sulfate. 3'-Phosphoadenylyl sulfate + H2O <=> Adenylyl sulfate + Orthophosphate (R00508, EC 3.1.3.7). Catalysed by 3'(2'), 5'-bisphosphate nucleotidase: cysQ (FIU95_19785).
- O-Succinyl-L-homoserine + Hydrogen sulfide <=> L-Homocysteine + Succinate (R01288, EC 2.5.1.-). Catalysed by O-succinylhomoserine sulfhydrylase: metZ (FIU95_14545).
- Thiosulfate <=> Sulfite. Thiosulfate + Cyanide ion <=> Sulfite + Thiocyanate (R01931, EC 2.8.1.1). Catalysed by thiosulfate/3-mercaptopyruvate sulfurtransferase: rhdA (FIU95_01115), sseA (FIU95_10965).
- D-Glucose 1-phosphate <=> UDP-glucose. UTP + D-Glucose 1-phosphate <=> Diphosphate + UDP-glucose (R00289, EC 2.7.7.9). Catalysed by UTP--glucose-1-phosphate uridylyltransferase: gtaB (FIU95_02585), galU (FIU95_04300).
- UDP-glucose <=> UDP-glucuronate. UDP-glucose + H2O + 2 NAD+ <=> UDP-glucuronate + 2 NADH + 2 H+ (R00286, EC 1.1.1.22). Catalysed by UDPglucose 6-dehydrogenase: ywqF (FIU95_19000).
- O-Phospho-L-serine <=> L-Serine. O-Phospho-L-serine + H2O <=> L-Serine + Orthophosphate (R00582, EC 3.1.3.3). Catalysed by phosphoserine phosphatase: serB1 (FIU95_01575).
- Ethanol <=> Acetaldehyde. Ethanol + NADP+ <=> Acetaldehyde + NADPH + H+ (R00746, EC 1.1.1.2). Catalysed by alcohol/geraniol dehydrogenase (NADP+): ahr (FIU95_07485).
- Ethanol <=> Acetaldehyde. Ethanol + NAD+ <=> Acetaldehyde + NADH + H+ (R00754, EC 1.1.1.1). Catalysed by S-(hydroxymethyl)glutathione dehydrogenase / alcohol dehydrogenase: frmA.
- D-Fructose 1-phosphate <=> Glycerone phosphate. D-Fructose 1-phosphate <=> Glycerone phosphate + D-Glyceraldehyde (R02568, EC 4.1.2.13). Catalysed by fructose-bisphosphate aldolase, class I: fda1; fructose-bisphosphate aldolase, class II: fda2.
- D-Glucono-1,5-lactone <=> D-Gluconic acid. D-Glucono-1,5-lactone + H2O <=> D-Gluconic acid (R01519, EC 3.1.1.17). Catalysed by gluconolactonase: gnl1 (FIU95_05825), gnl2 (FIU95_11080).
- beta-D-Glucose <=> beta-D-Glucose 6-phosphate. ATP + beta-D-Glucose <=> ADP + beta-D-Glucose 6-phosphate (R01600, EC 2.7.1.2). Catalysed by glucokinase: glk (FIU95_18630).
- alpha-D-Glucose <=> alpha-D-Glucose 6-phosphate. ATP + alpha-D-Glucose <=> ADP + alpha-D-Glucose 6-phosphate (R01786, EC 2.7.1.2). Catalysed by glucokinase: glk.
- D-Glucose 1-phosphate <=> alpha-D-Glucose 6-phosphate (R00959, EC 5.4.2.2). Catalysed by phosphomannomutase / phosphoglucomutase: algC2 (FIU95_20635).
- Butanoyl-CoA <=> Crotonoyl-CoA. Butanoyl-CoA + NAD+ <=> Crotonoyl-CoA + NADH + H+ (R01171, EC 1.3.1.44). Catalysed by enoyl-[acyl-carrier protein] reductase / trans-2-enoyl-CoA reductase (NAD+): FIU95_03885.
- Pyridoxamine <=> Pyridoxal. Pyridoxamine + H2O + Oxygen <=> Pyridoxal + Ammonia + Hydrogen peroxide (R01710, EC 1.4.3.5). Catalysed by pyridoxamine 5'-phosphate oxidase: pdxH (FIU95_14290).
- Pyridoxine <=> Pyridoxal. Pyridoxine + Oxygen <=> Pyridoxal + Hydrogen peroxide (R01711, EC 1.4.3.5). Catalysed by pyridoxamine 5'-phosphate oxidase: pdxH.
- O-Phospho-L-homoserine <=> L-Threonine. O-Phospho-L-homoserine + H2O <=> L-Threonine + Orthophosphate (R01466, EC 4.2.3.1). Catalysed by threonine synthase: thrC (FIU95_06460).
- L-Homoserine <=> L-Aspartate 4-semialdehyde. L-Homoserine + NAD+ <=> L-Aspartate 4-semialdehyde + NADH + H+ (R01773, EC 1.1.1.3). Catalysed by homoserine dehydrogenase: hom (FIU95_06455).
- L-Homoserine <=> L-Aspartate 4-semialdehyde. L-Homoserine + NADP+ <=> L-Aspartate 4-semialdehyde + NADPH + H+ (R01775, EC 1.1.1.3). Catalysed by homoserine dehydrogenase: hom.
- L-Homoserine <=> O-Succinyl-L-homoserine. Succinyl-CoA + L-Homoserine <=> CoA + O-Succinyl-L-homoserine (R01777, EC 2.3.1.46). Catalysed by homoserine O-acetyltransferase/O-succinyltransferase: metX (FIU95_00905).
- epsilon-Caprolactone <=> 6-Hydroxyhexanoic acid. epsilon-Caprolactone + H2O <=> 6-Hydroxyhexanoic acid (R03751, EC 3.1.1.17). Catalysed by gluconolactonase: gnl1, gnl2.
- N-Succinyl-LL-2,6-diaminoheptanedioate <=> LL-2,6-Diaminoheptanedioate. N-Succinyl-LL-2,6-diaminoheptanedioate + H2O <=> Succinate + LL-2,6-Diaminoheptanedioate (R02734, EC 3.5.1.18). Catalysed by succinyl-diaminopimelate desuccinylase: dapE (FIU95_06275).
- LL-2,6-Diaminoheptanedioate <=> meso-2,6-Diaminoheptanedioate (R02735, EC 5.1.1.7). Catalysed by diaminopimelate epimerase: dapF (FIU95_00830).
- meso-2,6-Diaminoheptanedioate <=> L-Lysine. meso-2,6-Diaminoheptanedioate <=> L-Lysine + CO2 (R00451, EC 4.1.1.20). Catalysed by diaminopimelate decarboxylase: lysA (FIU95_00835), btrK (FIU95_12010).
- L-Fuculose 1-phosphate <=> (S)-Lactaldehyde + Glycerone phosphate. L-Fuculose 1-phosphate <=> Glycerone phosphate + (S)-Lactaldehyde (R02262, EC 4.1.2.17). Catalysed by L-fuculose-phosphate aldolase: novR1 (FIU95_01540).
- 2-Carboxy-2,5-dihydro-5-oxofuran-2-acetate <=> 3-Carboxy-cis,cis-muconate (R03307, EC 5.5.1.2). Catalysed by 3-carboxy-cis,cis-muconate cycloisomerase: pcaB (FIU95_06825).
- Geraniol <=> Geranial. Geraniol + NADP+ <=> Geranial + NADPH + H+ (R03581, EC 1.1.1.183). Catalysed by alcohol/geraniol dehydrogenase (NADP+): ahr.
- Geranoyl-CoA <=> 3-(4-Methylpent-3-en-1-yl)pent-2-enedioyl-CoA. ATP + Geranoyl-CoA + HCO3- <=> ADP + Orthophosphate + 3-(4-Methylpent-3-en-1-yl)pent-2-enedioyl-CoA (R03494, EC 6.4.1.5). Catalysed by geranyl-CoA carboxylase alpha subunit: accA2 (FIU95_11180); geranyl-CoA carboxylase beta subunit: FIU95_11165.
- 3-(4-Methylpent-3-en-1-yl)pent-2-enedioyl-CoA <=> 3-Hydroxy-3-(4-methylpent-3-en-1-yl)glutaryl-CoA. 3-Hydroxy-3-(4-methylpent-3-en-1-yl)glutaryl-CoA <=> 3-(4-Methylpent-3-en-1-yl)pent-2-enedioyl-CoA + H2O (R03493, EC 4.2.1.57). Catalysed by isohexenylglutaconyl-CoA hydratase: caiD (FIU95_11175).
- 3-Hydroxy-3-(4-methylpent-3-en-1-yl)glutaryl-CoA <=> 7-Methyl-3-oxo-6-octenoyl-CoA. 3-Hydroxy-3-(4-methylpent-3-en-1-yl)glutaryl-CoA <=> 7-Methyl-3-oxo-6-octenoyl-CoA + Acetate (R08090, EC 4.1.3.4). Catalysed by hydroxymethylglutaryl-CoA lyase: yngG (FIU95_01610).
- 7-Methyl-3-oxo-6-octenoyl-CoA <=> 5-Methylhex-4-enoyl-CoA + Acetyl-CoA. 7-Methyl-3-oxo-6-octenoyl-CoA + CoA <=> 5-Methylhex-4-enoyl-CoA + Acetyl-CoA (R08091, EC 2.3.1.16). Catalysed by acetyl-CoA acyltransferase: fadA2.
- (2E)-5-Methylhexa-2,4-dienoyl-CoA <=> 3-Hydroxy-5-methylhex-4-enoyl-CoA. (2E)-5-Methylhexa-2,4-dienoyl-CoA + H2O <=> 3-Hydroxy-5-methylhex-4-enoyl-CoA (R08093, EC 4.2.1.17). Catalysed by 3-hydroxyacyl-CoA dehydrogenase / enoyl-CoA hydratase / 3-hydroxybutyryl-CoA epimerase: fadJ; 3-hydroxyacyl-CoA dehydrogenase / enoyl-CoA hydratase / 3-hydroxybutyryl-CoA epimerase / enoyl-CoA isomerase: fadB2.
- 3-Hydroxy-5-methylhex-4-enoyl-CoA <=> 5-Methyl-3-oxo-4-hexenoyl-CoA. 3-Hydroxy-5-methylhex-4-enoyl-CoA + NAD+ <=> 5-Methyl-3-oxo-4-hexenoyl-CoA + NADH + H+ (R08094, EC 1.1.1.35). Catalysed by 3-hydroxyacyl-CoA dehydrogenase / enoyl-CoA hydratase / 3-hydroxybutyryl-CoA epimerase: fadJ; 3-hydroxyacyl-CoA dehydrogenase / enoyl-CoA hydratase / 3-hydroxybutyryl-CoA epimerase / enoyl-CoA isomerase: fadB2.
- 5-Methyl-3-oxo-4-hexenoyl-CoA <=> 3-Methylcrotonyl-CoA. 5-Methyl-3-oxo-4-hexenoyl-CoA + CoA <=> 3-Methylcrotonyl-CoA + Acetyl-CoA (R08095, EC 2.3.1.16). Catalysed by acetyl-CoA acyltransferase: fadA2.
- O-Phospho-L-serine <=> 3-Phosphonooxypyruvate. O-Phospho-L-serine + 2-Oxoglutarate <=> 3-Phosphonooxypyruvate + L-Glutamate (R04173, EC 2.6.1.52). Catalysed by phosphoserine aminotransferase: serC (FIU95_07145).
- 2,3,4,5-Tetrahydrodipicolinate <=> (2S,4S)-4-Hydroxy-2,3,4,5-tetrahydrodipicolinate. 2,3,4,5-Tetrahydrodipicolinate + NAD+ + H2O <=> (2S,4S)-4-Hydroxy-2,3,4,5-tetrahydrodipicolinate + NADH + H+ (R04198, EC 1.17.1.8). Catalysed by 4-hydroxy-tetrahydrodipicolinate reductase: dapB (FIU95_17225).
- 2,3,4,5-Tetrahydrodipicolinate <=> (2S,4S)-4-Hydroxy-2,3,4,5-tetrahydrodipicolinate. 2,3,4,5-Tetrahydrodipicolinate + NADP+ + H2O <=> (2S,4S)-4-Hydroxy-2,3,4,5-tetrahydrodipicolinate + NADPH + H+ (R04199, EC 1.17.1.8). Catalysed by 4-hydroxy-tetrahydrodipicolinate reductase: dapB.
- 2,3,4,5-Tetrahydrodipicolinate <=> N-Succinyl-2-L-amino-6-oxoheptanedioate. Succinyl-CoA + 2,3,4,5-Tetrahydrodipicolinate + H2O <=> CoA + N-Succinyl-2-L-amino-6-oxoheptanedioate (R04365, EC 2.3.1.117). Catalysed by 2,3,4,5-tetrahydropyridine-2,6-dicarboxylate N-succinyltransferase: dapD (FIU95_06280).
- N-Succinyl-LL-2,6-diaminoheptanedioate <=> N-Succinyl-2-L-amino-6-oxoheptanedioate. N-Succinyl-LL-2,6-diaminoheptanedioate + 2-Oxoglutarate <=> N-Succinyl-2-L-amino-6-oxoheptanedioate + L-Glutamate (R04475, EC 2.6.1.17). Catalysed by acetylornithine/N-succinyldiaminopimelate aminotransferase: argD (FIU95_15090); N-succinyldiaminopimelate aminotransferase: dapL (FIU95_06295).
- 1,2-Dichloroethane <=> 2-Chloroethanol. 1,2-Dichloroethane + H2O <=> 2-Chloroethanol + Hydrochloric acid (R05284, EC 3.8.1.5). Catalysed by haloalkane dehalogenase: dhlA (FIU95_06845), dhmA (FIU95_07325).
- Chloroacetaldehyde <=> Chloroacetic acid. Chloroacetaldehyde + NAD+ + H2O <=> Chloroacetic acid + NADH + H+ (R05286, EC 1.2.1.3). Catalysed by aldehyde dehydrogenase (NAD+): alkH, ald2.
- trans-1,3-Dichloropropene <=> trans-3-Chloro-2-propene-1-ol. trans-1,3-Dichloropropene + H2O <=> trans-3-Chloro-2-propene-1-ol + Hydrochloric acid (R05367, EC 3.8.1.5). Catalysed by haloalkane dehalogenase: dhlA, dhmA.
- trans-3-Chloro-2-propene-1-ol <=> trans-3-Chloroallyl aldehyde. trans-3-Chloro-2-propene-1-ol + NAD+ <=> trans-3-Chloroallyl aldehyde + NADH + H+ (R05233, EC 1.1.1.1). Catalysed by S-(hydroxymethyl)glutathione dehydrogenase / alcohol dehydrogenase: frmA.
- trans-3-Chloroallyl aldehyde <=> trans-3-Chloroacrylic acid. trans-3-Chloroallyl aldehyde + H2O <=> trans-3-Chloroacrylic acid + 2 H+ (R05237, EC 1.2.1.3). Catalysed by aldehyde dehydrogenase (NAD+): alkH, ald2.
- cis-1,3-Dichloropropene <=> cis-3-Chloro-2-propene-1-ol. cis-1,3-Dichloropropene + H2O <=> cis-3-Chloro-2-propene-1-ol + Hydrochloric acid (R05368, EC 3.8.1.5). Catalysed by haloalkane dehalogenase: dhlA, dhmA.
- cis-3-Chloro-2-propene-1-ol <=> cis-3-Chloroallyl aldehyde. cis-3-Chloro-2-propene-1-ol + NAD+ <=> cis-3-Chloroallyl aldehyde + NADH + H+ (R05234, EC 1.1.1.1). Catalysed by S-(hydroxymethyl)glutathione dehydrogenase / alcohol dehydrogenase: frmA.
- cis-3-Chloroallyl aldehyde <=> cis-3-Chloroacrylic acid. cis-3-Chloroallyl aldehyde + H2O <=> cis-3-Chloroacrylic acid + 2 H+ (R05238, EC 1.2.1.3). Catalysed by aldehyde dehydrogenase (NAD+): alkH, ald2.
- 1,3,4,6-Tetrachloro-1,4-cyclohexadiene <=> 2,4,5-Trichloro-2,5-cyclohexadiene-1-ol. 1,3,4,6-Tetrachloro-1,4-cyclohexadiene + H2O <=> 2,4,5-Trichloro-2,5-cyclohexadiene-1-ol + Hydrochloric acid (R05369, EC 3.8.1.5). Catalysed by haloalkane dehalogenase: dhlA, dhmA.
- 2,4,5-Trichloro-2,5-cyclohexadiene-1-ol <=> 2,5-Dichloro-2,5-cyclohexadiene-1,4-diol. 2,4,5-Trichloro-2,5-cyclohexadiene-1-ol + H2O <=> 2,5-Dichloro-2,5-cyclohexadiene-1,4-diol + Hydrochloric acid (R05370, EC 3.8.1.5). Catalysed by haloalkane dehalogenase: dhlA, dhmA.
- Benzoylacetyl-CoA <=> Benzoyl-CoA. Benzoylacetyl-CoA + CoA <=> Benzoyl-CoA + Acetyl-CoA (R05506, EC 2.3.1.16). Catalysed by acetyl-CoA acyltransferase: fadA2.
- 1-Hydroxymethylnaphthalene <=> 1-Naphthaldehyde. 1-Hydroxymethylnaphthalene + NAD+ <=> 1-Naphthaldehyde + NADH + H+ (R06917, EC 1.1.1.1). Catalysed by S-(hydroxymethyl)glutathione dehydrogenase / alcohol dehydrogenase: frmA.
- (2-Naphthyl)methanol <=> 2-Naphthaldehyde. (2-Naphthyl)methanol + NAD+ <=> 2-Naphthaldehyde + NADH + H+ (R06927, EC 1.1.1.1). Catalysed by S-(hydroxymethyl)glutathione dehydrogenase / alcohol dehydrogenase: frmA.
- Phenylacetonitrile <=> Phenylacetic acid. Phenylacetonitrile + 2 H2O <=> Phenylacetic acid + Ammonia (R07855, EC 3.5.5.1). Catalysed by nitrilase: FIU95_06560.
- beta-1,2,3,4,5,6-Hexachlorocyclohexane <=> beta-2,3,4,5,6-Pentachlorocyclohexanol. beta-1,2,3,4,5,6-Hexachlorocyclohexane + H2O <=> beta-2,3,4,5,6-Pentachlorocyclohexanol + Hydrochloric acid (R07669, EC 3.8.1.5). Catalysed by haloalkane dehalogenase: dhlA, dhmA.
- beta-2,3,4,5,6-Pentachlorocyclohexanol <=> beta-2,3,5,6-Tetrachloro-1,4-cyclohexanediol. beta-2,3,4,5,6-Pentachlorocyclohexanol + H2O <=> beta-2,3,5,6-Tetrachloro-1,4-cyclohexanediol + Hydrochloric acid (R07670, EC 3.8.1.5). Catalysed by haloalkane dehalogenase: dhlA, dhmA.
- Benzonitrile <=> Benzoate. Benzonitrile + 2 H2O <=> Benzoate + Ammonia (R05591, EC 3.5.5.1). Catalysed by nitrilase: FIU95_06560.
- Nerol <=> cis-Citral. Nerol + NADP+ <=> cis-Citral + NADPH + H+ (R08083, EC 1.1.1.183). Catalysed by alcohol/geraniol dehydrogenase (NADP+): ahr.
- Links (R)-(+)-Citronellal and Citronellate. (R)-(+)-Citronellal + NAD+ + H2O <=> Citronellate + NADH + H+ (R08087, EC 1.2.1.-). Catalysed by citronellol/citronellal dehydrogenase: fadH1 (FIU95_11160); citronellol/citronellal dehydrogenase: budC (FIU95_20090).
- Citronellyl-CoA <=> Geranoyl-CoA. Citronellyl-CoA + Acceptor <=> Geranoyl-CoA + Reduced acceptor (R08089, EC 1.3.99.-). Catalysed by citronellyl-CoA dehydrogenase: acdA2 (FIU95_11170).
- Links (S)-(-)-Citronellal and Citronellate. (S)-(-)-Citronellal + NAD+ + H2O <=> Citronellate + NADH + H+ (R08096, EC 1.2.1.-). Catalysed by citronellol/citronellal dehydrogenase: fadH1; citronellol/citronellal dehydrogenase: budC.
- Links beta-Citronellol and (R)-(+)-Citronellal. beta-Citronellol + NAD+ <=> (R)-(+)-Citronellal + NADH + H+ (R10125, EC 1.1.1.-). Catalysed by citronellol/citronellal dehydrogenase: fadH1; citronellol/citronellal dehydrogenase: budC.
- Links (-)-Citronellol and (S)-(-)-Citronellal. (-)-Citronellol + NAD+ <=> (S)-(-)-Citronellal + NADH + H+ (R10126, EC 1.1.1.-). Catalysed by citronellol/citronellal dehydrogenase: fadH1; citronellol/citronellal dehydrogenase: budC.
- 3,24-Dioxocholest-4-en-26-oyl-CoA <=> 3-Oxochol-4-en-24-oyl-CoA. 3,24-Dioxocholest-4-en-26-oyl-CoA + CoA <=> 3-Oxochol-4-en-24-oyl-CoA + Propanoyl-CoA (R13467, EC 2.3.1.16). Catalysed by acetyl-CoA acyltransferase: fadA2.
- 3,22-Dioxochol-4-en-24-oyl-CoA <=> 3-Oxopregnene-20-carboxyl-CoA. 3,22-Dioxochol-4-en-24-oyl-CoA + CoA <=> 3-Oxopregnene-20-carboxyl-CoA + Acetyl-CoA (R13471, EC 2.3.1.16). Catalysed by acetyl-CoA acyltransferase: fadA2.
- 3-[(3aS,4S,5R,7aS)-5-Hydroxy-7a-methyl-1-oxooctahydro-1H-inden-4-yl]-3-oxopropanoyl-CoA <=> (3aS,4S,5R,7aS)-5-Hydroxy-7a-methyl-1-oxooctahydro-1H-indene-4-carboxyl-CoA + Acetyl-CoA. 3-[(3aS,4S,5R,7aS)-5-Hydroxy-7a-methyl-1-oxooctahydro-1H-inden-4-yl]-3-oxopropanoyl-CoA + CoA <=> (3aS,4S,5R,7aS)-5-Hydroxy-7a-methyl-1-oxooctahydro-1H-indene-4-carboxyl-CoA + Acetyl-CoA (R13479, EC 2.3.1.16). Catalysed by acetyl-CoA acyltransferase: fadA2.
- 9-Carboxy-6-methyl-3,7-dioxononanoyl-CoA <=> 7-Carboxy-4-methyl-5-oxoheptanoyl-CoA. 9-Carboxy-6-methyl-3,7-dioxononanoyl-CoA + CoA <=> 7-Carboxy-4-methyl-5-oxoheptanoyl-CoA + Acetyl-CoA (R13483, EC 2.3.1.16). Catalysed by acetyl-CoA acyltransferase: fadA2.

Other genes on the map
- bbsF3 (FIU95_19275): Succinyl-CoA:(R)-benzylsuccinate CoA-transferase subunit BbsF [K01796; EC 5.1.99.4]
- fdx (FIU95_04660): 2Fe-2S ferredoxin [K04755]

Modules complete in this genome
- Ectoine biosynthesis, aspartate => ectoine (M00033)
- Pentose phosphate pathway (Pentose phosphate cycle) (M00004)
- Pentose phosphate pathway, oxidative phase, glucose-6P => ribulose-5P (M00006)
- Pentose phosphate pathway, non-oxidative phase, fructose-6P => ribose-5P (M00007)
- Entner-Doudoroff pathway, glucose-6P => glyceraldehyde-3P + pyruvate (M00008)
- Phosphate acetyltransferase-acetate kinase pathway, acetyl-CoA => acetate (M00579)
- CAM (Crassulacean acid metabolism), dark (M00168)
- Methylcitrate cycle (M00982)
